One subsystem of 121114_Recon2betaRecon (opencobra/cobratoolbox), a genome-scale metabolic model of Homo sapiens: 3 reactions and 2 genes.

1. adenine phosphoribosyltransferase, EC 2.4.2.7
   Adenine + 5-Phospho-alpha-D-ribose 1-diphosphate => AMP + Diphosphate  (cytosol)
   Genes: APRT
   Evidence: PMID 14674717, 15196008

2. guanine phosphoribosyltransferase, EC 2.4.2.8
   5-Phospho-alpha-D-ribose 1-diphosphate + Guanine => Diphosphate + GMP  (cytosol)
   Genes: HPRT1
   Evidence: PMID 3008106, 6853490
   Note: Guanine and 6-mercaptopurine can replace hypoxanthine  EC added (2.4.2.7 makes the same reaction) IT

3. hypoxanthine phosphoribosyltransferase (Hypoxanthine), EC 2.4.2.8
   5-Phospho-alpha-D-ribose 1-diphosphate + Hypoxanthine => Diphosphate + IMP  (cytosol)
   Genes: HPRT1
   Evidence: PMID 3008106, 6853490
   Note: Guanine (see GUAPRT) and 6-mercaptopurine can replace hypoxanthine

Subsystem: Nucleotide salvage pathway